One subsystem of filtered-Reactions.tbl (DriesClose/Validation-PaRMMoSaHN), a genome-scale metabolic model of an organism or community that the file does not name: 6 reactions and 4 genes.

- H2O + L-Glutamine -> NH3 + L-Glutamate in the cytosol. L-Glutamine amidohydrolase (EC 3.5.1.38, 3.5.1.2), encoded by OCPOBL_15645 and OCPOBL_17725.
- ATP + L-Glutamate <-> ADP + L-Glutamyl 5-phosphate in the cytosol. ATP:L-glutamate 5-phosphotransferase (EC 2.7.2.11), encoded by OCPOBL_08150.
- H+ + NADPH + L-Glutamyl 5-phosphate -> Phosphate + NADP + L-Glutamate5-semialdehyde in the cytosol. L-glutamate-5-semialdehyde:NADP+ 5-oxidoreductase (phosphorylating) (EC 1.2.1.41), encoded by OCPOBL_13910.
- Carbamoylphosphate + Ornithine -> H+ + Phosphate + Citrulline in the cytosol. Carbamoyl-phosphate:L-ornithine carbamoyltransferase (EC 2.1.3.3), no gene assigned.
- H2O + D-Glutamine -> NH3 + D-Glutamate in the cytosol. D-Glutamine amidohydrolase (EC 3.5.1.38, 3.5.1.2), encoded by OCPOBL_15645 and OCPOBL_17725.
- NADPH + L-Glutamyl 1-phosphate -> Phosphate + NADP + L-Glutamate1-semialdehyde in the cytosol. (S)-4-Amino-5-oxopentanoate:NADP+ 5-oxidoreductase (EC 1.2.1.41), encoded by OCPOBL_13910.

Genes: OCPOBL_08150, OCPOBL_15645, OCPOBL_17725, OCPOBL_13910

Subsystem: L-citrulline biosynthesis